Reactions with no subsystem in Komagataella phaffii GS115 (part 31 of 128)
Subsystem of modelPP_SOD (edkerk/pcSecYeastSpecies), a genome-scale metabolic model of Komagataella phaffii GS115. It holds 18082 reactions and 849 genes.

5269. PAS chr2-1 0263 M8 GLNG Golgi N linked glycosylation I sec Och1p complex (PAS_chr2-1_0263_GLNG_Golgi_N_linked_glycosylation_I_sec_Och1p_complex)
   3 GDP-D-mannose + PAS_chr2-1_0263_M8 → 3 GDP + PAS_chr2-1_0263_M8_GNG_G1  (Golgi)

5270. PAS chr2-1 0263 M8 GLNG Golgi N linked glycosylation II sec MPOLI complex (PAS_chr2-1_0263_GLNG_Golgi_N_linked_glycosylation_II_sec_MPOLI_complex)
   5.4 GDP-D-mannose + PAS_chr2-1_0263_M8_GNG_G1 → 5.4 GDP + PAS_chr2-1_0263_M8_GNG_G2  (Golgi)

5271. PAS chr2-1 0263 M8 GLNG Golgi N linked glycosylation III sec MPoLII complex (PAS_chr2-1_0263_GLNG_Golgi_N_linked_glycosylation_III_sec_MPoLII_complex)
   18 GDP-D-mannose + PAS_chr2-1_0263_M8_GNG_G2 → 18 GDP + PAS_chr2-1_0263_M8_GNG_G3  (Golgi)

5272. PAS chr2-1 0263 M8 GLNG Golgi N linked glycosylation II sec Mnn2pA complex (PAS_chr2-1_0263_GLNG_Golgi_N_linked_glycosylation_II_sec_Mnn2pA_complex)
   0.6 GDP-D-mannose + PAS_chr2-1_0263_M8_GNG_G3 → 0.6 GDP + PAS_chr2-1_0263_M8_GNG_G4  (Golgi)

5273. PAS_chr2-1_0263_M8_GNG_G4 Mature (PAS_chr2-1_0263_Mature)
   PAS_chr2-1_0263_M8_GNG_G4 → PAS_chr2-1_0263_M8_GNG_G4_mature  (Golgi)

5274. PAS chr2-1 0263 M8 GLNG Golgi N linked glycosylation II sec Mnn2pB complex (PAS_chr2-1_0263_GLNG_Golgi_N_linked_glycosylation_II_sec_Mnn2pB_complex)
   0.6 GDP-D-mannose + PAS_chr2-1_0263_M8_GNG_G3 → 0.6 GDP + PAS_chr2-1_0263_M8_GNG_G4  (Golgi)

5275. PAS chr2-1 0263 M8 GLNG Golgi N linked glycosylation II sec Mnn2pC complex (PAS_chr2-1_0263_GLNG_Golgi_N_linked_glycosylation_II_sec_Mnn2pC_complex)
   0.6 GDP-D-mannose + PAS_chr2-1_0263_M8_GNG_G3 → 0.6 GDP + PAS_chr2-1_0263_M8_GNG_G4  (Golgi)

5276. PAS chr2-1 0279 ERAD misfold sec Kar2p complex (PAS_chr2-1_0279_misfold_ERAD_sec_Kar2p_complex)
   14 ATP + 14 H2O + PAS_chr2-1_0279 → 14 ADP + 14 Phosphate + 14 H+ + PAS_chr2-1_0279_misf  (endoplasmic reticulum)

5277. PAS_chr2-1_0279_ERAD2B
   PAS_chr2-1_0279_misf → PAS_chr2-1_0279_misf_G1  (endoplasmic reticulum)

5278. PAS_chr2-1_0279_ER no real function3 (PAS_chr2-1_0279_ERAD3B)
   PAS_chr2-1_0279_misf_G1 → PAS_chr2-1_0279_misf_G2  (endoplasmic reticulum)

5279. PAS_chr2-1_0279_ER no real function4 (PAS_chr2-1_0279_ERAD4B)
   PAS_chr2-1_0279_misf_G2 → PAS_chr2-1_0279_misf_G3  (endoplasmic reticulum)

5280. PAS chr2-1 0279 GPImisfoldII (PAS_chr2-1_0279_ERAD5B)
   PAS_chr2-1_0279_misf_G3 → PAS_chr2-1_0279_misf_G4  (endoplasmic reticulum)

5281. PAS chr2-1 0279 sec Ubc6p Ubc7p Hrd1p Hrd3p Der1p complex (PAS_chr2-1_0279_ERADM_sec_Ubc6p_Ubc7p_Hrd1p_Hrd3p_Der1p_complex)
   PAS_chr2-1_0279_misf_G4 → PAS_chr2-1_0279_misf_G5  (endoplasmic reticulum)

5282. PAS_chr2-1_0279_ERADM2_sec_Ubc6p_Ubc7p_Doa10p_complex
   PAS_chr2-1_0279_misf_G4 → PAS_chr2-1_0279_misf_G5  (endoplasmic reticulum)

5283. PAS_chr2-1_0279_cycle_accumulation
   PAS_chr2-1_0279_misf → PAS_chr2-1_0279_misf2  (endoplasmic reticulum)

5284. PAS chr2-1 0279 cycle accumulation sec acc kar2p complex (PAS_chr2-1_0279_cycle_accumulation_sec_acc_Kar2p_complex)
   140 ATP + 140 H2O + PAS_chr2-1_0279_misf2 → 140 ADP + 140 Phosphate + 140 H+ + PAS_chr2-1_0279_misfolding_acc  (endoplasmic reticulum)

5285. PAS chr2-1 0279 ERAD sec Dsk2p Rad23p Uba1p complex (PAS_chr2-1_0279_ERAD7C_sec_Dsk2p_Rad23p_Uba1p_complex)
   PAS_chr2-1_0279_misf_G6 → PAS_chr2-1_0279_misfolding  (cytoplasm)

5286. PAS_chr2-1_0279_degradation_misfolding_c
   PAS_chr2-1_0279_misfolding → PAS_chr2-1_0279_subunit  (cytoplasm)

5287. r_PAS_chr2-1_0279_subunit_degradation
   690 H2O + 690 ATP + PAS_chr2-1_0279_subunit → 690 H+ + 690 Phosphate + 10 L-Glutamine + 26 L-Glutamate + 690 ADP + 15 L-Methionine + 41 L-Serine + 24 L-Alanine + 25 L-Aspartate + 28 Glycine + 28 L-Asparagine + 30 L-Arginine + 8 L-Tryptophan + 30 L-Phenylalanine + 27 L-Lysine + 25 L-Tyrosine + 36 L-Threonine + 6 L-Cysteine + 64 L-Leucine + 14 L-Histidine + 42 L-Valine + 19 L-Proline + 34 L-Isoleucine  (cytoplasm)

5288. PAS_chr2-1_0279_COPII_TransM_ERGL1B_sec_Sec12p_Sar1p_Sec23p_Sec24p_Bet1p_Bos1p_complex Pre budding complex forming for soluble proteins (PAS_chr2-1_0279_COPII_TransM_ERGL1B_sec_Sec12p_Sar1p_Sec23p_Sec24p_Bet1p_Bos1p_complex)
   H2O + GTP + PAS_chr2-1_0279 → Phosphate + H+ + GDP + PAS_chr2-1_0279_COP_coated  (endoplasmic reticulum)

5289. PAS_chr2-1_0279_COPII_TransM_ERGL1B_sec_Sec12p_Sar1p_Shl23p_Lst1p_Bet1p_Bos1p_complex Pre budding complex forming for soluble proteins (PAS_chr2-1_0279_COPII_TransM_ERGL1B_sec_Sec12p_Sar1p_Shl23p_Lst1p_Bet1p_Bos1p_complex)
   H2O + GTP + PAS_chr2-1_0279 → Phosphate + H+ + GDP + PAS_chr2-1_0279_COP_coated  (endoplasmic reticulum)

5290. PAS_chr2-1_0279 Mature (PAS_chr2-1_0279_Mature)
   PAS_chr2-1_0279 → PAS_chr2-1_0279_mature  (Golgi)

5291. PAS_chr2-1_0280_degradation_misfolding_c
   PAS_chr2-1_0280_misfolding → PAS_chr2-1_0280_subunit  (cytoplasm)

5292. r_PAS_chr2-1_0280_subunit_degradation
   1909 H2O + 1909 ATP + PAS_chr2-1_0280_subunit → 1909 H+ + 1909 Phosphate + 63 L-Glutamine + 85 L-Glutamate + 1909 ADP + 38 L-Methionine + 113 L-Serine + 114 L-Alanine + 70 L-Aspartate + 91 Glycine + 63 L-Asparagine + 63 L-Arginine + 20 L-Tryptophan + 92 L-Phenylalanine + 59 L-Lysine + 66 L-Tyrosine + 85 L-Threonine + 17 L-Cysteine + 149 L-Leucine + 25 L-Histidine + 117 L-Valine + 60 L-Proline + 80 L-Isoleucine  (cytoplasm)

5293. PAS chr2-1 0280 OG M1 M8 GLNG Golgi N linked glycosylation I sec Och1p complex (PAS_chr2-1_0280_GLNG_Golgi_N_linked_glycosylation_I_sec_Och1p_complex)
   2 GDP-D-mannose + PAS_chr2-1_0280_OG_M1_M8 → 2 GDP + PAS_chr2-1_0280_OG_M1_M8_GNG_G1  (Golgi)

5294. PAS chr2-1 0280 OG M1 M8 GLNG Golgi N linked glycosylation II sec MPOLI complex (PAS_chr2-1_0280_GLNG_Golgi_N_linked_glycosylation_II_sec_MPOLI_complex)
   3.6 GDP-D-mannose + PAS_chr2-1_0280_OG_M1_M8_GNG_G1 → 3.6 GDP + PAS_chr2-1_0280_OG_M1_M8_GNG_G2  (Golgi)

5295. PAS chr2-1 0280 OG M1 M8 GLNG Golgi N linked glycosylation III sec MPoLII complex (PAS_chr2-1_0280_GLNG_Golgi_N_linked_glycosylation_III_sec_MPoLII_complex)
   12 GDP-D-mannose + PAS_chr2-1_0280_OG_M1_M8_GNG_G2 → 12 GDP + PAS_chr2-1_0280_OG_M1_M8_GNG_G3  (Golgi)

5296. PAS chr2-1 0280 OG M1 M8 GLNG Golgi N linked glycosylation II sec Mnn2pA complex (PAS_chr2-1_0280_GLNG_Golgi_N_linked_glycosylation_II_sec_Mnn2pA_complex)
   0.4 GDP-D-mannose + PAS_chr2-1_0280_OG_M1_M8_GNG_G3 → 0.4 GDP + PAS_chr2-1_0280_OG_M1_M8_GNG_G4  (Golgi)

5297. PAS chr2-1 0280 OG M1 M8 GNG G4 GLOG Golgi O linked manosylation I sec KTR complex (PAS_chr2-1_0280_GLOG_Golgi_O_linked_manosylation_I_sec_KTR_complex)
   2 GDP-D-mannose + PAS_chr2-1_0280_OG_M1_M8_GNG_G4 → 2 GDP + PAS_chr2-1_0280_OG_M1_M8_GNG_G4_GOG_G1  (Golgi)

5298. PAS_chr2-1_0280_OG_M1_M8_GNG_G4_GOG_G1 Mature (PAS_chr2-1_0280_Mature)
   PAS_chr2-1_0280_OG_M1_M8_GNG_G4_GOG_G1 → PAS_chr2-1_0280_OG_M1_M8_GNG_G4_GOG_G1_mature  (Golgi)

5299. PAS chr2-1 0280 OG M1 M8 GLNG Golgi N linked glycosylation II sec Mnn2pB complex (PAS_chr2-1_0280_GLNG_Golgi_N_linked_glycosylation_II_sec_Mnn2pB_complex)
   0.4 GDP-D-mannose + PAS_chr2-1_0280_OG_M1_M8_GNG_G3 → 0.4 GDP + PAS_chr2-1_0280_OG_M1_M8_GNG_G4  (Golgi)

5300. PAS chr2-1 0280 OG M1 M8 GLNG Golgi N linked glycosylation II sec Mnn2pC complex (PAS_chr2-1_0280_GLNG_Golgi_N_linked_glycosylation_II_sec_Mnn2pC_complex)
   0.4 GDP-D-mannose + PAS_chr2-1_0280_OG_M1_M8_GNG_G3 → 0.4 GDP + PAS_chr2-1_0280_OG_M1_M8_GNG_G4  (Golgi)

5301. PAS chr2-1 0303 ERAD misfold sec Kar2p complex (PAS_chr2-1_0303_misfold_ERAD_sec_Kar2p_complex)
   11 ATP + 11 H2O + PAS_chr2-1_0303 → 11 ADP + 11 Phosphate + 11 H+ + PAS_chr2-1_0303_misf  (endoplasmic reticulum)

5302. PAS_chr2-1_0303_ERAD2B
   PAS_chr2-1_0303_misf → PAS_chr2-1_0303_misf_G1  (endoplasmic reticulum)

5303. PAS_chr2-1_0303_ER no real function3 (PAS_chr2-1_0303_ERAD3B)
   PAS_chr2-1_0303_misf_G1 → PAS_chr2-1_0303_misf_G2  (endoplasmic reticulum)

5304. PAS_chr2-1_0303_ER no real function4 (PAS_chr2-1_0303_ERAD4B)
   PAS_chr2-1_0303_misf_G2 → PAS_chr2-1_0303_misf_G3  (endoplasmic reticulum)

5305. PAS chr2-1 0303 GPImisfoldII (PAS_chr2-1_0303_ERAD5B)
   PAS_chr2-1_0303_misf_G3 → PAS_chr2-1_0303_misf_G4  (endoplasmic reticulum)

5306. PAS chr2-1 0303 sec Ubc6p Ubc7p Hrd1p Hrd3p Der1p complex (PAS_chr2-1_0303_ERADM_sec_Ubc6p_Ubc7p_Hrd1p_Hrd3p_Der1p_complex)
   PAS_chr2-1_0303_misf_G4 → PAS_chr2-1_0303_misf_G5  (endoplasmic reticulum)

5307. PAS_chr2-1_0303_ERADM2_sec_Ubc6p_Ubc7p_Doa10p_complex
   PAS_chr2-1_0303_misf_G4 → PAS_chr2-1_0303_misf_G5  (endoplasmic reticulum)

5308. PAS_chr2-1_0303_cycle_accumulation
   PAS_chr2-1_0303_misf → PAS_chr2-1_0303_misf2  (endoplasmic reticulum)

5309. PAS chr2-1 0303 cycle accumulation sec acc kar2p complex (PAS_chr2-1_0303_cycle_accumulation_sec_acc_Kar2p_complex)
   110 ATP + 110 H2O + PAS_chr2-1_0303_misf2 → 110 ADP + 110 Phosphate + 110 H+ + PAS_chr2-1_0303_misfolding_acc  (endoplasmic reticulum)

5310. PAS chr2-1 0303 ERAD sec Dsk2p Rad23p Uba1p complex (PAS_chr2-1_0303_ERAD7C_sec_Dsk2p_Rad23p_Uba1p_complex)
   PAS_chr2-1_0303_misf_G6 → PAS_chr2-1_0303_misfolding  (cytoplasm)

5311. PAS_chr2-1_0303_degradation_misfolding_c
   PAS_chr2-1_0303_misfolding → PAS_chr2-1_0303_subunit  (cytoplasm)

5312. r_PAS_chr2-1_0303_subunit_degradation
   566 H2O + 566 ATP + PAS_chr2-1_0303_subunit → 566 H+ + 566 Phosphate + 11 L-Glutamine + 22 L-Glutamate + 566 ADP + 12 L-Methionine + 25 L-Serine + 27 L-Alanine + 17 L-Aspartate + 28 Glycine + 16 L-Asparagine + 17 L-Arginine + 4 L-Tryptophan + 24 L-Phenylalanine + 26 L-Lysine + 15 L-Tyrosine + 31 L-Threonine + 7 L-Cysteine + 36 L-Leucine + 19 L-Histidine + 41 L-Valine + 19 L-Proline + 40 L-Isoleucine  (cytoplasm)

5313. PAS_chr2-1_0303_COPII_TransM_ERGL1B_sec_Sec12p_Sar1p_Sec23p_Sec24p_Bet1p_Bos1p_complex Pre budding complex forming for soluble proteins (PAS_chr2-1_0303_COPII_TransM_ERGL1B_sec_Sec12p_Sar1p_Sec23p_Sec24p_Bet1p_Bos1p_complex)
   H2O + GTP + PAS_chr2-1_0303 → Phosphate + H+ + GDP + PAS_chr2-1_0303_COP_coated  (endoplasmic reticulum)

5314. PAS_chr2-1_0303_COPII_TransM_ERGL1B_sec_Sec12p_Sar1p_Shl23p_Lst1p_Bet1p_Bos1p_complex Pre budding complex forming for soluble proteins (PAS_chr2-1_0303_COPII_TransM_ERGL1B_sec_Sec12p_Sar1p_Shl23p_Lst1p_Bet1p_Bos1p_complex)
   H2O + GTP + PAS_chr2-1_0303 → Phosphate + H+ + GDP + PAS_chr2-1_0303_COP_coated  (endoplasmic reticulum)

5315. PAS_chr2-1_0303 Mature (PAS_chr2-1_0303_Mature)
   PAS_chr2-1_0303 → PAS_chr2-1_0303_mature  (Golgi)

5316. PAS_chr2-1_0307_degradation_misfolding_c
   PAS_chr2-1_0307_misfolding → PAS_chr2-1_0307_subunit  (cytoplasm)

5317. r_PAS_chr2-1_0307_subunit_degradation
   998 H2O + 998 ATP + PAS_chr2-1_0307_subunit → 998 H+ + 998 Phosphate + 21 L-Glutamine + 58 L-Glutamate + 998 ADP + 11 L-Methionine + 48 L-Serine + 41 L-Alanine + 64 L-Aspartate + 41 Glycine + 64 L-Asparagine + 30 L-Arginine + 15 L-Tryptophan + 43 L-Phenylalanine + 30 L-Lysine + 48 L-Tyrosine + 63 L-Threonine + 6 L-Cysteine + 58 L-Leucine + 11 L-Histidine + 48 L-Valine + 33 L-Proline + 36 L-Isoleucine  (cytoplasm)

5318. PAS chr2-1 0307 M8 GLNG Golgi N linked glycosylation I sec Och1p complex (PAS_chr2-1_0307_GLNG_Golgi_N_linked_glycosylation_I_sec_Och1p_complex)
   5 GDP-D-mannose + PAS_chr2-1_0307_M8 → 5 GDP + PAS_chr2-1_0307_M8_GNG_G1  (Golgi)

5319. PAS chr2-1 0307 M8 GLNG Golgi N linked glycosylation II sec MPOLI complex (PAS_chr2-1_0307_GLNG_Golgi_N_linked_glycosylation_II_sec_MPOLI_complex)
   9 GDP-D-mannose + PAS_chr2-1_0307_M8_GNG_G1 → 9 GDP + PAS_chr2-1_0307_M8_GNG_G2  (Golgi)

5320. PAS chr2-1 0307 M8 GLNG Golgi N linked glycosylation III sec MPoLII complex (PAS_chr2-1_0307_GLNG_Golgi_N_linked_glycosylation_III_sec_MPoLII_complex)
   30 GDP-D-mannose + PAS_chr2-1_0307_M8_GNG_G2 → 30 GDP + PAS_chr2-1_0307_M8_GNG_G3  (Golgi)

5321. PAS chr2-1 0307 M8 GLNG Golgi N linked glycosylation II sec Mnn2pA complex (PAS_chr2-1_0307_GLNG_Golgi_N_linked_glycosylation_II_sec_Mnn2pA_complex)
   GDP-D-mannose + PAS_chr2-1_0307_M8_GNG_G3 → GDP + PAS_chr2-1_0307_M8_GNG_G4  (Golgi)

5322. PAS_chr2-1_0307_M8_GNG_G4 Mature (PAS_chr2-1_0307_Mature)
   PAS_chr2-1_0307_M8_GNG_G4 → PAS_chr2-1_0307_M8_GNG_G4_mature  (Golgi)

5323. PAS chr2-1 0307 M8 GLNG Golgi N linked glycosylation II sec Mnn2pB complex (PAS_chr2-1_0307_GLNG_Golgi_N_linked_glycosylation_II_sec_Mnn2pB_complex)
   GDP-D-mannose + PAS_chr2-1_0307_M8_GNG_G3 → GDP + PAS_chr2-1_0307_M8_GNG_G4  (Golgi)

5324. PAS chr2-1 0307 M8 GLNG Golgi N linked glycosylation II sec Mnn2pC complex (PAS_chr2-1_0307_GLNG_Golgi_N_linked_glycosylation_II_sec_Mnn2pC_complex)
   GDP-D-mannose + PAS_chr2-1_0307_M8_GNG_G3 → GDP + PAS_chr2-1_0307_M8_GNG_G4  (Golgi)

5325. PAS_chr2-1_0344 folding into m (PAS_chr2-1_0344_folding_m)
   PAS_chr2-1_0344_peptide → PAS_chr2-1_0344_folding  (mitochondrion)

5326. PAS_chr2-1_0344 Misfolding (PAS_chr2-1_0344_misfold_m)
   PAS_chr2-1_0344_folding → PAS_chr2-1_0344_misfolding  (mitochondrion)

5327. PAS_chr2-1_0344 Misfolding (PAS_chr2-1_0344_degradation_misfolding_m)
   PAS_chr2-1_0344_misfolding → PAS_chr2-1_0344_subunit  (mitochondrion)

5328. PAS_chr2-1_0351 folding into vm (PAS_chr2-1_0351_folding_vm)
   PAS_chr2-1_0351_peptide → PAS_chr2-1_0351_folding  (vacuolar membrane)

5329. PAS_chr2-1_0351 Misfolding (PAS_chr2-1_0351_misfold_vm)
   PAS_chr2-1_0351_folding → PAS_chr2-1_0351_misfolding  (vacuolar membrane)

5330. PAS_chr2-1_0351 Misfolding (PAS_chr2-1_0351_degradation_misfolding_vm)
   PAS_chr2-1_0351_misfolding → PAS_chr2-1_0351_subunit  (vacuolar membrane)

5331. PAS_chr2-1_0359 folding into m (PAS_chr2-1_0359_folding_m)
   PAS_chr2-1_0359_peptide → PAS_chr2-1_0359_folding  (mitochondrion)

5332. PAS_chr2-1_0359 Misfolding (PAS_chr2-1_0359_misfold_m)
   PAS_chr2-1_0359_folding → PAS_chr2-1_0359_misfolding  (mitochondrion)

5333. PAS_chr2-1_0359 Misfolding (PAS_chr2-1_0359_degradation_misfolding_m)
   PAS_chr2-1_0359_misfolding → PAS_chr2-1_0359_subunit  (mitochondrion)

5334. PAS_chr2-1_0363 folding into m (PAS_chr2-1_0363_folding_m)
   PAS_chr2-1_0363_peptide → PAS_chr2-1_0363_folding  (mitochondrion)

5335. PAS_chr2-1_0363 Misfolding (PAS_chr2-1_0363_misfold_m)
   PAS_chr2-1_0363_folding → PAS_chr2-1_0363_misfolding  (mitochondrion)

5336. PAS_chr2-1_0363 Misfolding (PAS_chr2-1_0363_degradation_misfolding_m)
   PAS_chr2-1_0363_misfolding → PAS_chr2-1_0363_subunit  (mitochondrion)

5337. PAS_chr2-1_0383 folding into m (PAS_chr2-1_0383_folding_m)
   PAS_chr2-1_0383_peptide → PAS_chr2-1_0383_folding  (mitochondrion)

5338. PAS_chr2-1_0383 Misfolding (PAS_chr2-1_0383_misfold_m)
   PAS_chr2-1_0383_folding → PAS_chr2-1_0383_misfolding  (mitochondrion)

5339. PAS_chr2-1_0383 Misfolding (PAS_chr2-1_0383_degradation_misfolding_m)
   PAS_chr2-1_0383_misfolding → PAS_chr2-1_0383_subunit  (mitochondrion)

5340. PAS_chr2-1_0395 folding into n (PAS_chr2-1_0395_folding_n)
   PAS_chr2-1_0395_peptide → PAS_chr2-1_0395_folding  (nucleus)

5341. PAS_chr2-1_0395 Misfolding (PAS_chr2-1_0395_misfold_n)
   PAS_chr2-1_0395_folding → PAS_chr2-1_0395_misfolding  (nucleus)

5342. PAS_chr2-1_0395 Misfolding (PAS_chr2-1_0395_degradation_misfolding_n)
   PAS_chr2-1_0395_misfolding → PAS_chr2-1_0395_subunit  (nucleus)

5343. PAS_chr2-1_0396 folding into m (PAS_chr2-1_0396_folding_m)
   PAS_chr2-1_0396_peptide → PAS_chr2-1_0396_folding  (mitochondrion)

5344. PAS_chr2-1_0396 Misfolding (PAS_chr2-1_0396_misfold_m)
   PAS_chr2-1_0396_folding → PAS_chr2-1_0396_misfolding  (mitochondrion)

5345. PAS_chr2-1_0396 Misfolding (PAS_chr2-1_0396_degradation_misfolding_m)
   PAS_chr2-1_0396_misfolding → PAS_chr2-1_0396_subunit  (mitochondrion)

5346. PAS_chr2-1_0400 folding into m (PAS_chr2-1_0400_folding_m)
   PAS_chr2-1_0400_peptide → PAS_chr2-1_0400_folding  (mitochondrion)

5347. PAS_chr2-1_0400 Misfolding (PAS_chr2-1_0400_misfold_m)
   PAS_chr2-1_0400_folding → PAS_chr2-1_0400_misfolding  (mitochondrion)

5348. PAS_chr2-1_0400 Misfolding (PAS_chr2-1_0400_degradation_misfolding_m)
   PAS_chr2-1_0400_misfolding → PAS_chr2-1_0400_subunit  (mitochondrion)

5349. PAS chr2-1 0409 ERAD misfold sec Kar2p complex (PAS_chr2-1_0409_misfold_ERAD_sec_Kar2p_complex)
   10 ATP + 10 H2O + PAS_chr2-1_0409 → 10 ADP + 10 Phosphate + 10 H+ + PAS_chr2-1_0409_misf  (endoplasmic reticulum)

5350. PAS_chr2-1_0409_ERAD2B
   PAS_chr2-1_0409_misf → PAS_chr2-1_0409_misf_G1  (endoplasmic reticulum)

5351. PAS_chr2-1_0409_ER no real function3 (PAS_chr2-1_0409_ERAD3B)
   PAS_chr2-1_0409_misf_G1 → PAS_chr2-1_0409_misf_G2  (endoplasmic reticulum)

5352. PAS_chr2-1_0409_ER no real function4 (PAS_chr2-1_0409_ERAD4B)
   PAS_chr2-1_0409_misf_G2 → PAS_chr2-1_0409_misf_G3  (endoplasmic reticulum)

5353. PAS chr2-1 0409 GPImisfoldII (PAS_chr2-1_0409_ERAD5B)
   PAS_chr2-1_0409_misf_G3 → PAS_chr2-1_0409_misf_G4  (endoplasmic reticulum)

5354. PAS chr2-1 0409 sec Ubc6p Ubc7p Hrd1p Hrd3p Der1p complex (PAS_chr2-1_0409_ERADM_sec_Ubc6p_Ubc7p_Hrd1p_Hrd3p_Der1p_complex)
   PAS_chr2-1_0409_misf_G4 → PAS_chr2-1_0409_misf_G5  (endoplasmic reticulum)

5355. PAS_chr2-1_0409_ERADM2_sec_Ubc6p_Ubc7p_Doa10p_complex
   PAS_chr2-1_0409_misf_G4 → PAS_chr2-1_0409_misf_G5  (endoplasmic reticulum)

5356. PAS_chr2-1_0409_cycle_accumulation
   PAS_chr2-1_0409_misf → PAS_chr2-1_0409_misf2  (endoplasmic reticulum)

5357. PAS chr2-1 0409 cycle accumulation sec acc kar2p complex (PAS_chr2-1_0409_cycle_accumulation_sec_acc_Kar2p_complex)
   100 ATP + 100 H2O + PAS_chr2-1_0409_misf2 → 100 ADP + 100 Phosphate + 100 H+ + PAS_chr2-1_0409_misfolding_acc  (endoplasmic reticulum)

5358. PAS chr2-1 0409 ERAD sec Dsk2p Rad23p Uba1p complex (PAS_chr2-1_0409_ERAD7C_sec_Dsk2p_Rad23p_Uba1p_complex)
   PAS_chr2-1_0409_misf_G6 → PAS_chr2-1_0409_misfolding  (cytoplasm)

5359. PAS_chr2-1_0409_degradation_misfolding_c
   PAS_chr2-1_0409_misfolding → PAS_chr2-1_0409_subunit  (cytoplasm)

5360. r_PAS_chr2-1_0409_subunit_degradation
   486 H2O + 486 ATP + PAS_chr2-1_0409_subunit → 486 H+ + 486 Phosphate + 12 L-Glutamine + 16 L-Glutamate + 486 ADP + 18 L-Methionine + 23 L-Serine + 19 L-Alanine + 25 L-Aspartate + 17 Glycine + 18 L-Asparagine + 14 L-Arginine + 11 L-Tryptophan + 24 L-Phenylalanine + 23 L-Lysine + 15 L-Tyrosine + 10 L-Threonine + 7 L-Cysteine + 50 L-Leucine + 13 L-Histidine + 24 L-Valine + 16 L-Proline + 20 L-Isoleucine  (cytoplasm)

5361. PAS_chr2-1_0409_COPII_TransM_ERGL1B_sec_Sec12p_Sar1p_Sec23p_Sec24p_Bet1p_Bos1p_complex Pre budding complex forming for soluble proteins (PAS_chr2-1_0409_COPII_TransM_ERGL1B_sec_Sec12p_Sar1p_Sec23p_Sec24p_Bet1p_Bos1p_complex)
   H2O + GTP + PAS_chr2-1_0409 → Phosphate + H+ + GDP + PAS_chr2-1_0409_COP_coated  (endoplasmic reticulum)

5362. PAS_chr2-1_0409_COPII_TransM_ERGL1B_sec_Sec12p_Sar1p_Shl23p_Lst1p_Bet1p_Bos1p_complex Pre budding complex forming for soluble proteins (PAS_chr2-1_0409_COPII_TransM_ERGL1B_sec_Sec12p_Sar1p_Shl23p_Lst1p_Bet1p_Bos1p_complex)
   H2O + GTP + PAS_chr2-1_0409 → Phosphate + H+ + GDP + PAS_chr2-1_0409_COP_coated  (endoplasmic reticulum)

5363. PAS_chr2-1_0409 Mature (PAS_chr2-1_0409_Mature)
   PAS_chr2-1_0409 → PAS_chr2-1_0409_mature  (Golgi)

5364. PAS_chr2-1_0419_degradation_misfolding_c
   PAS_chr2-1_0419_misfolding → PAS_chr2-1_0419_subunit  (cytoplasm)

5365. r_PAS_chr2-1_0419_subunit_degradation
   448 H2O + 448 ATP + PAS_chr2-1_0419_subunit → 448 H+ + 448 Phosphate + 11 L-Glutamine + 13 L-Glutamate + 448 ADP + 7 L-Methionine + 28 L-Serine + 20 L-Alanine + 12 L-Aspartate + 27 Glycine + 15 L-Asparagine + 15 L-Arginine + 2 L-Tryptophan + 21 L-Phenylalanine + 27 L-Lysine + 17 L-Tyrosine + 23 L-Threonine + 4 L-Cysteine + 34 L-Leucine + 8 L-Histidine + 16 L-Valine + 11 L-Proline + 35 L-Isoleucine  (cytoplasm)

5366. PAS chr2-1 0419 OG M1 M8 GLNG Golgi N linked glycosylation I sec Och1p complex (PAS_chr2-1_0419_GLNG_Golgi_N_linked_glycosylation_I_sec_Och1p_complex)
   2 GDP-D-mannose + PAS_chr2-1_0419_OG_M1_M8 → 2 GDP + PAS_chr2-1_0419_OG_M1_M8_GNG_G1  (Golgi)

5367. PAS chr2-1 0419 OG M1 M8 GLNG Golgi N linked glycosylation II sec MPOLI complex (PAS_chr2-1_0419_GLNG_Golgi_N_linked_glycosylation_II_sec_MPOLI_complex)
   3.6 GDP-D-mannose + PAS_chr2-1_0419_OG_M1_M8_GNG_G1 → 3.6 GDP + PAS_chr2-1_0419_OG_M1_M8_GNG_G2  (Golgi)

5368. PAS chr2-1 0419 OG M1 M8 GLNG Golgi N linked glycosylation III sec MPoLII complex (PAS_chr2-1_0419_GLNG_Golgi_N_linked_glycosylation_III_sec_MPoLII_complex)
   12 GDP-D-mannose + PAS_chr2-1_0419_OG_M1_M8_GNG_G2 → 12 GDP + PAS_chr2-1_0419_OG_M1_M8_GNG_G3  (Golgi)

5369. PAS chr2-1 0419 OG M1 M8 GLNG Golgi N linked glycosylation II sec Mnn2pA complex (PAS_chr2-1_0419_GLNG_Golgi_N_linked_glycosylation_II_sec_Mnn2pA_complex)
   0.4 GDP-D-mannose + PAS_chr2-1_0419_OG_M1_M8_GNG_G3 → 0.4 GDP + PAS_chr2-1_0419_OG_M1_M8_GNG_G4  (Golgi)

5370. PAS chr2-1 0419 OG M1 M8 GNG G4 GLOG Golgi O linked manosylation I sec KTR complex (PAS_chr2-1_0419_GLOG_Golgi_O_linked_manosylation_I_sec_KTR_complex)
   2 GDP-D-mannose + PAS_chr2-1_0419_OG_M1_M8_GNG_G4 → 2 GDP + PAS_chr2-1_0419_OG_M1_M8_GNG_G4_GOG_G1  (Golgi)

5371. PAS_chr2-1_0419_OG_M1_M8_GNG_G4_GOG_G1 Mature (PAS_chr2-1_0419_Mature)
   PAS_chr2-1_0419_OG_M1_M8_GNG_G4_GOG_G1 → PAS_chr2-1_0419_OG_M1_M8_GNG_G4_GOG_G1_mature  (Golgi)

5372. PAS chr2-1 0419 OG M1 M8 GLNG Golgi N linked glycosylation II sec Mnn2pB complex (PAS_chr2-1_0419_GLNG_Golgi_N_linked_glycosylation_II_sec_Mnn2pB_complex)
   0.4 GDP-D-mannose + PAS_chr2-1_0419_OG_M1_M8_GNG_G3 → 0.4 GDP + PAS_chr2-1_0419_OG_M1_M8_GNG_G4  (Golgi)

5373. PAS chr2-1 0419 OG M1 M8 GLNG Golgi N linked glycosylation II sec Mnn2pC complex (PAS_chr2-1_0419_GLNG_Golgi_N_linked_glycosylation_II_sec_Mnn2pC_complex)
   0.4 GDP-D-mannose + PAS_chr2-1_0419_OG_M1_M8_GNG_G3 → 0.4 GDP + PAS_chr2-1_0419_OG_M1_M8_GNG_G4  (Golgi)

5374. PAS chr2-1 0423 ERAD misfold sec Kar2p complex (PAS_chr2-1_0423_misfold_ERAD_sec_Kar2p_complex)
   11 ATP + 11 H2O + PAS_chr2-1_0423 → 11 ADP + 11 Phosphate + 11 H+ + PAS_chr2-1_0423_misf  (endoplasmic reticulum)

5375. PAS_chr2-1_0423_ERAD2B
   PAS_chr2-1_0423_misf → PAS_chr2-1_0423_misf_G1  (endoplasmic reticulum)

5376. PAS_chr2-1_0423_ER no real function3 (PAS_chr2-1_0423_ERAD3B)
   PAS_chr2-1_0423_misf_G1 → PAS_chr2-1_0423_misf_G2  (endoplasmic reticulum)

5377. PAS_chr2-1_0423_ER no real function4 (PAS_chr2-1_0423_ERAD4B)
   PAS_chr2-1_0423_misf_G2 → PAS_chr2-1_0423_misf_G3  (endoplasmic reticulum)

5378. PAS chr2-1 0423 GPImisfoldII (PAS_chr2-1_0423_ERAD5B)
   PAS_chr2-1_0423_misf_G3 → PAS_chr2-1_0423_misf_G4  (endoplasmic reticulum)

5379. PAS chr2-1 0423 sec Ubc6p Ubc7p Hrd1p Hrd3p Der1p complex (PAS_chr2-1_0423_ERADM_sec_Ubc6p_Ubc7p_Hrd1p_Hrd3p_Der1p_complex)
   PAS_chr2-1_0423_misf_G4 → PAS_chr2-1_0423_misf_G5  (endoplasmic reticulum)

5380. PAS_chr2-1_0423_ERADM2_sec_Ubc6p_Ubc7p_Doa10p_complex
   PAS_chr2-1_0423_misf_G4 → PAS_chr2-1_0423_misf_G5  (endoplasmic reticulum)

5381. PAS_chr2-1_0423_cycle_accumulation
   PAS_chr2-1_0423_misf → PAS_chr2-1_0423_misf2  (endoplasmic reticulum)

5382. PAS chr2-1 0423 cycle accumulation sec acc kar2p complex (PAS_chr2-1_0423_cycle_accumulation_sec_acc_Kar2p_complex)
   110 ATP + 110 H2O + PAS_chr2-1_0423_misf2 → 110 ADP + 110 Phosphate + 110 H+ + PAS_chr2-1_0423_misfolding_acc  (endoplasmic reticulum)

5383. PAS chr2-1 0423 ERAD sec Dsk2p Rad23p Uba1p complex (PAS_chr2-1_0423_ERAD7C_sec_Dsk2p_Rad23p_Uba1p_complex)
   PAS_chr2-1_0423_misf_G6 → PAS_chr2-1_0423_misfolding  (cytoplasm)

5384. PAS_chr2-1_0423_degradation_misfolding_c
   PAS_chr2-1_0423_misfolding → PAS_chr2-1_0423_subunit  (cytoplasm)

5385. r_PAS_chr2-1_0423_subunit_degradation
   534 H2O + 534 ATP + PAS_chr2-1_0423_subunit → 534 H+ + 534 Phosphate + 16 L-Glutamine + 34 L-Glutamate + 534 ADP + 3 L-Methionine + 38 L-Serine + 23 L-Alanine + 25 L-Aspartate + 21 Glycine + 28 L-Asparagine + 9 L-Arginine + 8 L-Tryptophan + 27 L-Phenylalanine + 20 L-Lysine + 19 L-Tyrosine + 20 L-Threonine + 37 L-Leucine + 7 L-Histidine + 34 L-Valine + 15 L-Proline + 28 L-Isoleucine  (cytoplasm)

5386. PAS_chr2-1_0423_COPII_TransM_ERGL1B_sec_Sec12p_Sar1p_Sec23p_Sec24p_Bet1p_Bos1p_complex Pre budding complex forming for soluble proteins (PAS_chr2-1_0423_COPII_TransM_ERGL1B_sec_Sec12p_Sar1p_Sec23p_Sec24p_Bet1p_Bos1p_complex)
   H2O + GTP + PAS_chr2-1_0423 → Phosphate + H+ + GDP + PAS_chr2-1_0423_COP_coated  (endoplasmic reticulum)

5387. PAS_chr2-1_0423_COPII_TransM_ERGL1B_sec_Sec12p_Sar1p_Shl23p_Lst1p_Bet1p_Bos1p_complex Pre budding complex forming for soluble proteins (PAS_chr2-1_0423_COPII_TransM_ERGL1B_sec_Sec12p_Sar1p_Shl23p_Lst1p_Bet1p_Bos1p_complex)
   H2O + GTP + PAS_chr2-1_0423 → Phosphate + H+ + GDP + PAS_chr2-1_0423_COP_coated  (endoplasmic reticulum)

5388. PAS_chr2-1_0423 Mature (PAS_chr2-1_0423_Mature)
   PAS_chr2-1_0423 → PAS_chr2-1_0423_mature  (Golgi)

5389. PAS chr2-1 0454 ERAD misfold sec Kar2p complex (PAS_chr2-1_0454_misfold_ERAD_sec_Kar2p_complex)
   10 ATP + 10 H2O + PAS_chr2-1_0454 → 10 ADP + 10 Phosphate + 10 H+ + PAS_chr2-1_0454_misf  (endoplasmic reticulum)

5390. PAS_chr2-1_0454_ERAD2B
   PAS_chr2-1_0454_misf → PAS_chr2-1_0454_misf_G1  (endoplasmic reticulum)

5391. PAS_chr2-1_0454_ER no real function3 (PAS_chr2-1_0454_ERAD3B)
   PAS_chr2-1_0454_misf_G1 → PAS_chr2-1_0454_misf_G2  (endoplasmic reticulum)

5392. PAS_chr2-1_0454_ER no real function4 (PAS_chr2-1_0454_ERAD4B)
   PAS_chr2-1_0454_misf_G2 → PAS_chr2-1_0454_misf_G3  (endoplasmic reticulum)

5393. PAS chr2-1 0454 GPImisfoldII (PAS_chr2-1_0454_ERAD5B)
   PAS_chr2-1_0454_misf_G3 → PAS_chr2-1_0454_misf_G4  (endoplasmic reticulum)

5394. PAS_chr2-1_0454_Survaliancecplx formation of misfoled protein_Yos9p_Hrd3p_Hrd1p_Usa1p_Der1p (PAS_chr2-1_0454_ERADL_sec_Ubc6p_Ubc7p_Yos9p_Hrd1p_Hrd3p_Der1p_Usa1p_complex)
   PAS_chr2-1_0454_misf_G4 → PAS_chr2-1_0454_misf_G5  (endoplasmic reticulum)

5395. PAS_chr2-1_0454_cycle_accumulation
   PAS_chr2-1_0454_misf → PAS_chr2-1_0454_misf2  (endoplasmic reticulum)

5396. PAS chr2-1 0454 cycle accumulation sec acc kar2p complex (PAS_chr2-1_0454_cycle_accumulation_sec_acc_Kar2p_complex)
   100 ATP + 100 H2O + PAS_chr2-1_0454_misf2 → 100 ADP + 100 Phosphate + 100 H+ + PAS_chr2-1_0454_misfolding_acc  (endoplasmic reticulum)

5397. PAS chr2-1 0454 ERAD sec Dsk2p Rad23p Uba1p complex (PAS_chr2-1_0454_ERAD7C_sec_Dsk2p_Rad23p_Uba1p_complex)
   PAS_chr2-1_0454_misf_G6 → PAS_chr2-1_0454_misfolding  (cytoplasm)

5398. PAS_chr2-1_0454_degradation_misfolding_c
   PAS_chr2-1_0454_misfolding → PAS_chr2-1_0454_subunit  (cytoplasm)

5399. r_PAS_chr2-1_0454_subunit_degradation
   517 H2O + 517 ATP + PAS_chr2-1_0454_subunit → 517 H+ + 517 Phosphate + 20 L-Glutamine + 24 L-Glutamate + 517 ADP + 4 L-Methionine + 21 L-Serine + 22 L-Alanine + 41 L-Aspartate + 32 Glycine + 19 L-Asparagine + 17 L-Arginine + 16 L-Tryptophan + 19 L-Phenylalanine + 17 L-Lysine + 24 L-Tyrosine + 12 L-Threonine + 7 L-Cysteine + 36 L-Leucine + 10 L-Histidine + 22 L-Valine + 16 L-Proline + 20 L-Isoleucine  (cytoplasm)

5400. PAS_chr2-1_0454_s_COPII_normal_ERGL1A_sec_Sec12p_Sar1p_Sec23p_Sec24p_Erv29p_Bet1p_Bos1p_complex Pre budding complex forming for soluble proteins (PAS_chr2-1_0454_COPII_normal_ERGL1A_sec_Sec12p_Sar1p_Sec23p_Sec24p_Erv29p_Bet1p_Bos1p_complex)
   H2O + GTP + PAS_chr2-1_0454 → Phosphate + H+ + GDP + PAS_chr2-1_0454_COP_coated  (endoplasmic reticulum)

5401. PAS_chr2-1_0454_s_COPII_normal_ERGL1A_sec_Sec12p_Sar1p_Shl23p_Lst1p_Erv29p_Bet1p_Bos1p_complex Pre budding complex forming for soluble proteins (PAS_chr2-1_0454_COPII_normal_ERGL1A_sec_Sec12p_Sar1p_Shl23p_Lst1p_Erv29p_Bet1p_Bos1p_complex)
   H2O + GTP + PAS_chr2-1_0454 → Phosphate + H+ + GDP + PAS_chr2-1_0454_COP_coated  (endoplasmic reticulum)

5402. PAS_chr2-1_0454 Mature (PAS_chr2-1_0454_Mature)
   PAS_chr2-1_0454 → PAS_chr2-1_0454_mature  (Golgi)

5403. PAS_chr2-1_0456 folding into m (PAS_chr2-1_0456_folding_m)
   PAS_chr2-1_0456_peptide → PAS_chr2-1_0456_folding  (mitochondrion)

5404. PAS_chr2-1_0456 Misfolding (PAS_chr2-1_0456_misfold_m)
   PAS_chr2-1_0456_folding → PAS_chr2-1_0456_misfolding  (mitochondrion)

5405. PAS_chr2-1_0456 Misfolding (PAS_chr2-1_0456_degradation_misfolding_m)
   PAS_chr2-1_0456_misfolding → PAS_chr2-1_0456_subunit  (mitochondrion)

5406. PAS_chr2-1_0466_degradation_misfolding_c
   PAS_chr2-1_0466_misfolding → PAS_chr2-1_0466_subunit  (cytoplasm)

5407. r_PAS_chr2-1_0466_subunit_degradation
   889 H2O + 889 ATP + PAS_chr2-1_0466_subunit → 889 H+ + 889 Phosphate + 24 L-Glutamine + 44 L-Glutamate + 889 ADP + 11 L-Methionine + 54 L-Serine + 44 L-Alanine + 23 L-Aspartate + 39 Glycine + 38 L-Asparagine + 46 L-Arginine + 7 L-Tryptophan + 22 L-Phenylalanine + 29 L-Lysine + 23 L-Tyrosine + 53 L-Threonine + 10 L-Cysteine + 83 L-Leucine + 15 L-Histidine + 44 L-Valine + 37 L-Proline + 39 L-Isoleucine  (cytoplasm)

5408. PAS chr2-1 0466 M8 GLNG Golgi N linked glycosylation I sec Och1p complex (PAS_chr2-1_0466_GLNG_Golgi_N_linked_glycosylation_I_sec_Och1p_complex)
   GDP-D-mannose + PAS_chr2-1_0466_M8 → GDP + PAS_chr2-1_0466_M8_GNG_G1  (Golgi)

5409. PAS chr2-1 0466 M8 GLNG Golgi N linked glycosylation II sec MPOLI complex (PAS_chr2-1_0466_GLNG_Golgi_N_linked_glycosylation_II_sec_MPOLI_complex)
   1.8 GDP-D-mannose + PAS_chr2-1_0466_M8_GNG_G1 → 1.8 GDP + PAS_chr2-1_0466_M8_GNG_G2  (Golgi)

5410. PAS chr2-1 0466 M8 GLNG Golgi N linked glycosylation III sec MPoLII complex (PAS_chr2-1_0466_GLNG_Golgi_N_linked_glycosylation_III_sec_MPoLII_complex)
   6 GDP-D-mannose + PAS_chr2-1_0466_M8_GNG_G2 → 6 GDP + PAS_chr2-1_0466_M8_GNG_G3  (Golgi)

5411. PAS chr2-1 0466 M8 GLNG Golgi N linked glycosylation II sec Mnn2pA complex (PAS_chr2-1_0466_GLNG_Golgi_N_linked_glycosylation_II_sec_Mnn2pA_complex)
   0.2 GDP-D-mannose + PAS_chr2-1_0466_M8_GNG_G3 → 0.2 GDP + PAS_chr2-1_0466_M8_GNG_G4  (Golgi)

5412. PAS_chr2-1_0466_M8_GNG_G4 Mature (PAS_chr2-1_0466_Mature)
   PAS_chr2-1_0466_M8_GNG_G4 → PAS_chr2-1_0466_M8_GNG_G4_mature  (Golgi)

5413. PAS chr2-1 0466 M8 GLNG Golgi N linked glycosylation II sec Mnn2pB complex (PAS_chr2-1_0466_GLNG_Golgi_N_linked_glycosylation_II_sec_Mnn2pB_complex)
   0.2 GDP-D-mannose + PAS_chr2-1_0466_M8_GNG_G3 → 0.2 GDP + PAS_chr2-1_0466_M8_GNG_G4  (Golgi)

5414. PAS chr2-1 0466 M8 GLNG Golgi N linked glycosylation II sec Mnn2pC complex (PAS_chr2-1_0466_GLNG_Golgi_N_linked_glycosylation_II_sec_Mnn2pC_complex)
   0.2 GDP-D-mannose + PAS_chr2-1_0466_M8_GNG_G3 → 0.2 GDP + PAS_chr2-1_0466_M8_GNG_G4  (Golgi)

5415. PAS_chr2-1_0489_degradation_misfolding_c
   PAS_chr2-1_0489_misfolding → PAS_chr2-1_0489_subunit  (cytoplasm)

5416. r_PAS_chr2-1_0489_subunit_degradation
   685 H2O + 685 ATP + PAS_chr2-1_0489_subunit → 685 H+ + 685 Phosphate + 17 L-Glutamine + 22 L-Glutamate + 685 ADP + 16 L-Methionine + 40 L-Serine + 37 L-Alanine + 15 L-Aspartate + 50 Glycine + 22 L-Asparagine + 16 L-Arginine + 5 L-Tryptophan + 38 L-Phenylalanine + 21 L-Lysine + 10 L-Tyrosine + 35 L-Threonine + 5 L-Cysteine + 49 L-Leucine + 10 L-Histidine + 45 L-Valine + 17 L-Proline + 58 L-Isoleucine  (cytoplasm)

5417. PAS chr2-1 0489 OG M1 M8 GLNG Golgi N linked glycosylation I sec Och1p complex (PAS_chr2-1_0489_GLNG_Golgi_N_linked_glycosylation_I_sec_Och1p_complex)
   GDP-D-mannose + PAS_chr2-1_0489_OG_M1_M8 → GDP + PAS_chr2-1_0489_OG_M1_M8_GNG_G1  (Golgi)

5418. PAS chr2-1 0489 OG M1 M8 GLNG Golgi N linked glycosylation II sec MPOLI complex (PAS_chr2-1_0489_GLNG_Golgi_N_linked_glycosylation_II_sec_MPOLI_complex)
   1.8 GDP-D-mannose + PAS_chr2-1_0489_OG_M1_M8_GNG_G1 → 1.8 GDP + PAS_chr2-1_0489_OG_M1_M8_GNG_G2  (Golgi)

5419. PAS chr2-1 0489 OG M1 M8 GLNG Golgi N linked glycosylation III sec MPoLII complex (PAS_chr2-1_0489_GLNG_Golgi_N_linked_glycosylation_III_sec_MPoLII_complex)
   6 GDP-D-mannose + PAS_chr2-1_0489_OG_M1_M8_GNG_G2 → 6 GDP + PAS_chr2-1_0489_OG_M1_M8_GNG_G3  (Golgi)

5420. PAS chr2-1 0489 OG M1 M8 GLNG Golgi N linked glycosylation II sec Mnn2pA complex (PAS_chr2-1_0489_GLNG_Golgi_N_linked_glycosylation_II_sec_Mnn2pA_complex)
   0.2 GDP-D-mannose + PAS_chr2-1_0489_OG_M1_M8_GNG_G3 → 0.2 GDP + PAS_chr2-1_0489_OG_M1_M8_GNG_G4  (Golgi)

5421. PAS chr2-1 0489 OG M1 M8 GNG G4 GLOG Golgi O linked manosylation I sec KTR complex (PAS_chr2-1_0489_GLOG_Golgi_O_linked_manosylation_I_sec_KTR_complex)
   2 GDP-D-mannose + PAS_chr2-1_0489_OG_M1_M8_GNG_G4 → 2 GDP + PAS_chr2-1_0489_OG_M1_M8_GNG_G4_GOG_G1  (Golgi)

5422. PAS_chr2-1_0489_OG_M1_M8_GNG_G4_GOG_G1 Mature (PAS_chr2-1_0489_Mature)
   PAS_chr2-1_0489_OG_M1_M8_GNG_G4_GOG_G1 → PAS_chr2-1_0489_OG_M1_M8_GNG_G4_GOG_G1_mature  (Golgi)

5423. PAS chr2-1 0489 OG M1 M8 GLNG Golgi N linked glycosylation II sec Mnn2pB complex (PAS_chr2-1_0489_GLNG_Golgi_N_linked_glycosylation_II_sec_Mnn2pB_complex)
   0.2 GDP-D-mannose + PAS_chr2-1_0489_OG_M1_M8_GNG_G3 → 0.2 GDP + PAS_chr2-1_0489_OG_M1_M8_GNG_G4  (Golgi)

5424. PAS chr2-1 0489 OG M1 M8 GLNG Golgi N linked glycosylation II sec Mnn2pC complex (PAS_chr2-1_0489_GLNG_Golgi_N_linked_glycosylation_II_sec_Mnn2pC_complex)
   0.2 GDP-D-mannose + PAS_chr2-1_0489_OG_M1_M8_GNG_G3 → 0.2 GDP + PAS_chr2-1_0489_OG_M1_M8_GNG_G4  (Golgi)

5425. PAS_chr2-1_0498_degradation_misfolding_c
   PAS_chr2-1_0498_misfolding → PAS_chr2-1_0498_subunit  (cytoplasm)

5426. r_PAS_chr2-1_0498_subunit_degradation
   709 H2O + 709 ATP + PAS_chr2-1_0498_subunit → 709 H+ + 709 Phosphate + 12 L-Glutamine + 23 L-Glutamate + 709 ADP + 9 L-Methionine + 44 L-Serine + 30 L-Alanine + 22 L-Aspartate + 36 Glycine + 23 L-Asparagine + 17 L-Arginine + 7 L-Tryptophan + 36 L-Phenylalanine + 26 L-Lysine + 24 L-Tyrosine + 19 L-Threonine + 3 L-Cysteine + 77 L-Leucine + 6 L-Histidine + 52 L-Valine + 27 L-Proline + 54 L-Isoleucine  (cytoplasm)

5427. PAS chr2-1 0498 M8 GLNG Golgi N linked glycosylation I sec Och1p complex (PAS_chr2-1_0498_GLNG_Golgi_N_linked_glycosylation_I_sec_Och1p_complex)
   GDP-D-mannose + PAS_chr2-1_0498_M8 → GDP + PAS_chr2-1_0498_M8_GNG_G1  (Golgi)

5428. PAS chr2-1 0498 M8 GLNG Golgi N linked glycosylation II sec MPOLI complex (PAS_chr2-1_0498_GLNG_Golgi_N_linked_glycosylation_II_sec_MPOLI_complex)
   1.8 GDP-D-mannose + PAS_chr2-1_0498_M8_GNG_G1 → 1.8 GDP + PAS_chr2-1_0498_M8_GNG_G2  (Golgi)

5429. PAS chr2-1 0498 M8 GLNG Golgi N linked glycosylation III sec MPoLII complex (PAS_chr2-1_0498_GLNG_Golgi_N_linked_glycosylation_III_sec_MPoLII_complex)
   6 GDP-D-mannose + PAS_chr2-1_0498_M8_GNG_G2 → 6 GDP + PAS_chr2-1_0498_M8_GNG_G3  (Golgi)

5430. PAS chr2-1 0498 M8 GLNG Golgi N linked glycosylation II sec Mnn2pA complex (PAS_chr2-1_0498_GLNG_Golgi_N_linked_glycosylation_II_sec_Mnn2pA_complex)
   0.2 GDP-D-mannose + PAS_chr2-1_0498_M8_GNG_G3 → 0.2 GDP + PAS_chr2-1_0498_M8_GNG_G4  (Golgi)

5431. PAS_chr2-1_0498_M8_GNG_G4 Mature (PAS_chr2-1_0498_Mature)
   PAS_chr2-1_0498_M8_GNG_G4 → PAS_chr2-1_0498_M8_GNG_G4_mature  (Golgi)

5432. PAS chr2-1 0498 M8 GLNG Golgi N linked glycosylation II sec Mnn2pB complex (PAS_chr2-1_0498_GLNG_Golgi_N_linked_glycosylation_II_sec_Mnn2pB_complex)
   0.2 GDP-D-mannose + PAS_chr2-1_0498_M8_GNG_G3 → 0.2 GDP + PAS_chr2-1_0498_M8_GNG_G4  (Golgi)

5433. PAS chr2-1 0498 M8 GLNG Golgi N linked glycosylation II sec Mnn2pC complex (PAS_chr2-1_0498_GLNG_Golgi_N_linked_glycosylation_II_sec_Mnn2pC_complex)
   0.2 GDP-D-mannose + PAS_chr2-1_0498_M8_GNG_G3 → 0.2 GDP + PAS_chr2-1_0498_M8_GNG_G4  (Golgi)

5434. PAS_chr2-1_0500 folding into n (PAS_chr2-1_0500_folding_n)
   PAS_chr2-1_0500_peptide → PAS_chr2-1_0500_folding  (nucleus)

5435. PAS_chr2-1_0500 Misfolding (PAS_chr2-1_0500_misfold_n)
   PAS_chr2-1_0500_folding → PAS_chr2-1_0500_misfolding  (nucleus)

5436. PAS_chr2-1_0500 Misfolding (PAS_chr2-1_0500_degradation_misfolding_n)
   PAS_chr2-1_0500_misfolding → PAS_chr2-1_0500_subunit  (nucleus)

5437. PAS_chr2-1_0506 folding into n (PAS_chr2-1_0506_folding_n)
   PAS_chr2-1_0506_peptide → PAS_chr2-1_0506_folding  (nucleus)

5438. PAS_chr2-1_0506 Misfolding (PAS_chr2-1_0506_misfold_n)
   PAS_chr2-1_0506_folding → PAS_chr2-1_0506_misfolding  (nucleus)

5439. PAS_chr2-1_0506 Misfolding (PAS_chr2-1_0506_degradation_misfolding_n)
   PAS_chr2-1_0506_misfolding → PAS_chr2-1_0506_subunit  (nucleus)

5440. PAS_chr2-1_0512 folding into n (PAS_chr2-1_0512_folding_n)
   PAS_chr2-1_0512_peptide → PAS_chr2-1_0512_folding  (nucleus)

5441. PAS_chr2-1_0512 Misfolding (PAS_chr2-1_0512_misfold_n)
   PAS_chr2-1_0512_folding → PAS_chr2-1_0512_misfolding  (nucleus)

5442. PAS_chr2-1_0512 Misfolding (PAS_chr2-1_0512_degradation_misfolding_n)
   PAS_chr2-1_0512_misfolding → PAS_chr2-1_0512_subunit  (nucleus)

5443. PAS_chr2-1_0520 folding into n (PAS_chr2-1_0520_folding_n)
   PAS_chr2-1_0520_peptide → PAS_chr2-1_0520_folding  (nucleus)

5444. PAS_chr2-1_0520 Misfolding (PAS_chr2-1_0520_misfold_n)
   PAS_chr2-1_0520_folding → PAS_chr2-1_0520_misfolding  (nucleus)

5445. PAS_chr2-1_0520 Misfolding (PAS_chr2-1_0520_degradation_misfolding_n)
   PAS_chr2-1_0520_misfolding → PAS_chr2-1_0520_subunit  (nucleus)

5446. PAS_chr2-1_0530 folding into m (PAS_chr2-1_0530_folding_m)
   PAS_chr2-1_0530_peptide → PAS_chr2-1_0530_folding  (mitochondrion)

5447. PAS_chr2-1_0530 Misfolding (PAS_chr2-1_0530_misfold_m)
   PAS_chr2-1_0530_folding → PAS_chr2-1_0530_misfolding  (mitochondrion)

5448. PAS_chr2-1_0530 Misfolding (PAS_chr2-1_0530_degradation_misfolding_m)
   PAS_chr2-1_0530_misfolding → PAS_chr2-1_0530_subunit  (mitochondrion)

5449. PAS_chr2-1_0545 folding into p (PAS_chr2-1_0545_folding_p)
   PAS_chr2-1_0545_peptide → PAS_chr2-1_0545_folding  (peroxisome)

5450. PAS_chr2-1_0545 Misfolding (PAS_chr2-1_0545_misfold_p)
   PAS_chr2-1_0545_folding → PAS_chr2-1_0545_misfolding  (peroxisome)

5451. PAS_chr2-1_0545 Misfolding (PAS_chr2-1_0545_degradation_misfolding_p)
   PAS_chr2-1_0545_misfolding → PAS_chr2-1_0545_subunit  (peroxisome)

5452. PAS_chr2-1_0549_degradation_misfolding_c
   PAS_chr2-1_0549_misfolding → PAS_chr2-1_0549_subunit  (cytoplasm)

5453. r_PAS_chr2-1_0549_subunit_degradation
   683 H2O + 683 ATP + PAS_chr2-1_0549_subunit → 683 H+ + 683 Phosphate + 13 L-Glutamine + 11 L-Glutamate + 683 ADP + 13 L-Methionine + 39 L-Serine + 35 L-Alanine + 19 L-Aspartate + 22 Glycine + 22 L-Asparagine + 13 L-Arginine + 22 L-Tryptophan + 50 L-Phenylalanine + 22 L-Lysine + 24 L-Tyrosine + 25 L-Threonine + 8 L-Cysteine + 75 L-Leucine + 9 L-Histidine + 32 L-Valine + 28 L-Proline + 45 L-Isoleucine  (cytoplasm)